Propanoate metabolism in Neisseria sicca
Subsystem of 490.6 (emmamglass/PATHGENN), a genome-scale metabolic model of Neisseria sicca. It holds 8 reactions and 10 genes.
The model file names no subsystems; reactions are grouped by the subsystem or pathway that their identifiers have in BiGG, VMH, KEGG or MetaCyc, so a group may be only a fragment of its pathway.
Identifiers like hhg:XM38_017340 are KEGG genes, often of other species, which seem to stand in for this genome's matching genes.

1. Propanoate:CoA ligase (ADP-forming), EC 6.2.1.13
   Propionate + ATP + CoA ⇌ ADP + Phosphate + Propionyl-CoA  (cytosol)
   Genes: hhg:XM38_017340

2. Propanoyl-Coa:Oxaloacetate C-Propanoyltransferase, EC 2.3.3.5, 4.1.3.31
   Propionyl-CoA + H2O + Oxaloacetate → 2-Methylcitrate + CoA + H+  (cytosol)
   Genes: nsi:A6J88_05095

3. 2-Oxobutanoate formate lyase, EC 2.3.1.-, 2.3.1.54
   CoA + 2-Oxobutyrate ⇌ Formate + Propionyl-CoA  (cytosol)
   Genes: nsi:A6J88_11105

4. PTAALT-RXN, EC 2.3.1.-, 2.3.1.222, 2.3.1.8
   Phosphate + Propionyl-CoA ⇌ CoA + Propionyl phosphate  (cytosol)
   Genes: nsi:A6J88_13340

5. ATP:propanoate phosphotransferase, EC 2.7.2.1, 2.7.2.15
   ATP + Propionate ⇌ Propionyl phosphate + ADP  (cytosol)
   Genes: nsi:A6J88_05125 or nsi:A6J88_07135 or achr:C2U31_11105

6. 2-Methylisocitrate Dehydratase, EC 4.2.1.99
   cis-2-Methylaconitate + H2O ⇌ Methylisocitrate  (cytosol)
   Genes: nsi:A6J88_06895

7. (2S,3R)-3-Hydroxybutane-1,2,3-tricarboxylate pyruvate-lyase, EC 4.1.3.30
   Methylisocitrate ⇌ Succinate + Pyruvate  (cytosol)
   Genes: nsi:A6J88_05090

8. 2-Hydroxybutyrate:NAD+ oxidoreductase, EC 1.1.1.27
   2-Hydroxybutyrate + NAD ⇌ NADH + H+ + 2-Oxobutyrate  (cytosol)
   Genes: nsi:A6J88_07270

Genes: nsi:A6J88_05090, nsi:A6J88_05095, hhg:XM38_017340, nsi:A6J88_11105, nsi:A6J88_05125, nsi:A6J88_07135, achr:C2U31_11105, nsi:A6J88_06895, nsi:A6J88_07270, nsi:A6J88_13340